SRR9222236.asm1 (Gibbons-Lab/2021_microbiome_course_data): Amino Acid Metabolism
Organism: an organism or community that the file does not name
35 reactions and 17 genes.
The model file names no subsystems; reactions are grouped by the subsystem or pathway that their identifiers have in BiGG, VMH, KEGG or MetaCyc, so a group may be only a fragment of its pathway.

1. 2 methylbutanal dehydrogenase acid forming
   2 methylbutyraldehyde + H2O + NAD+ ⇌ 2 methyl butanoic acid + 2 H+ + NADH  (cytosol)

2. O3-Acetyl-L-serine acetate-lyase (adding hydrogen sulfide)
   O-Acetyl-L-serine + Reduced thioredoxin + Thiosulfate → Acetate + L-Cysteine + Sulfite + Oxidized thioredoxin + H+  (cytosol)
   Genes: k79_72_43

3. Aspartate transaminase
   2-Oxoglutarate + L-Cysteine → L-Glutamate + Mercaptopyruvate  (cytosol)
   Genes: k79_83_50

4. Acetyldiaminopimelate transaminase
   2-Oxoglutarate + N6 Acetyl LL 2 6 diaminoheptanedioate + H+ ⇌ N Acetyl L 2 amino 6 oxopimelate + L-Glutamate  (cytosol)

5. Aminopeptidase
   Ala L glu L + H2O ⇌ L-Alanine + L-Glutamate  (cytosol)
   Genes: k79_74_37

6. Aminopeptidase
   Ala L asp L + H2O ⇌ L-Alanine + L-Aspartate  (cytosol)
   Genes: k79_74_37

7. Aminopeptidase
   H2O + H+ + Met L ala L C8H16N2O3S ⇌ L-Alanine + L-Methionine  (cytosol)
   Genes: k79_74_37

8. Aminopeptidase
   Gly asp L + H2O ⇌ L-Aspartate + Glycine  (cytosol)
   Genes: k79_74_37

9. L-Aspartate 2-oxoglutarate aminotransferase
   L-Arogenate + Oxaloacetate ⇌ L-Aspartate + Prephenate + H+  (cytosol)
   Genes: k79_68_60

10. Aminopeptidase
   Gly asn L + H2O ⇌ L-Asparagine + Glycine  (cytosol)
   Genes: k79_74_37

11. Aminopeptidase
   Gly glu L + H2O ⇌ L-Glutamate + Glycine  (cytosol)
   Genes: k79_74_37

12. Ornithine transacetylase, EC 2.3.1.35
   N2-Acetyl-L-ornithine + L-Glutamate ⇌ N-Acetyl-L-glutamate + Ornithine  (cytosol)
   Rhea 15349, 15350; KEGG R02282; MetaNetX MNXR102221

13. Aminopeptidase
   Gly pro L C7H12N2O3 + H2O → Glycine + H+ + L-Proline  (cytosol)
   Genes: k79_74_37

14. Aminopeptidase
   H2O + Proline-histidine-glutamine tripeptide → L-Glutamate + L-Histidine + L-Proline  (cytosol)
   Genes: k79_74_37

15. Aminopeptidase
   H2O + Serine-glutamine-glycine tripeptide → L-Glutamate + Glycine + L-Serine  (cytosol)
   Genes: k79_74_37

16. Aspartate-semialdehyde dehydrogenase
   4-Phospho-L-aspartate + NADPH + H+ ⇌ L-Aspartate 4-semialdehyde + NADP+ + Phosphate  (cytosol)
   Genes: k79_68_97

17. Carbamoyl-phosphate synthase (glutamine-hydrolysing)
   2 ATP + L-Glutamine + H2O + Bicarbonate → 2 ADP + Carbamoyl phosphate + L-Glutamate + 2 H+ + Phosphate  (cytosol)
   Genes: k79_42_27 and k79_42_28

18. 3-deoxy-D-arabino-heptulosonate 7-phosphate synthetase
   D-Erythrose 4-phosphate + H2O + Phosphoenolpyruvate → 2-Dehydro-3-deoxy-D-arabino-heptonate 7-phosphate + Phosphate  (cytosol)
   Genes: k79_61_80

19. 3-dehydroquinate synthase
   2-Dehydro-3-deoxy-D-arabino-heptonate 7-phosphate → 3-Dehydroquinate + Phosphate  (cytosol)
   Genes: k79_61_29

20. Histidinol-phosphatase
   H2O + L-Histidinol phosphate → L-Histidinol + Phosphate  (cytosol)
   Genes: k79_74_2

21. Pyridoxal-5-phosphate synthase
   Glyceraldehyde 3-phosphate + L-Glutamine + Alpha-D-Ribose 5-phosphate → L-Glutamate + 3 H2O + H+ + Phosphate + Pyridoxal 5'-phosphate  (cytosol)
   Genes: k79_126_52 and k79_126_53
   MetaNetX MNXR103011

22. Pyridoxal-5-phosphate synthase
   Glyceraldehyde 3-phosphate + L-Glutamine + D-Ribulose 5-phosphate → L-Glutamate + 3 H2O + H+ + Phosphate + Pyridoxal 5'-phosphate  (cytosol)
   Genes: k79_126_52 and k79_126_53

23. 2 oxobutanoyl coa phosphotransacetylation
   2-Methylbutanoyl-CoA + Phosphate → 2 methylbutanoyl p + CoA  (cytosol)
   Genes: k79_100_28

24. 2 methylbutanoyl p acyl kinase
   2 methylbutanoyl p + ADP → 2 methyl butanoic acid + ATP  (cytosol)
   Genes: k79_39_9

25. Isovaleryl coa phosphotransacetylation
   Isovaleryl-CoA + Phosphate → CoA + Isovaleryl phosphate  (cytosol)
   Genes: k79_100_28

26. Isovaleryl p acyl kinase
   ADP + Isovaleryl phosphate → 3 methylbutanoic acid + ATP  (cytosol)
   Genes: k79_39_9

27. Isobutyryl phosphotransacetylase
   Isobutyryl-CoA + Phosphate → CoA + Isobutyryl phosphate  (cytosol)
   Genes: k79_100_28

28. Isobutyryl p acyl kinase
   ADP + Isobutyryl phosphate → 2 methylpropanoic acid + ATP  (cytosol)
   Genes: k79_39_9

29. 2 methylpropanoic acid transport H symport
   2 methylpropanoic acid [cytosol] + H+ [cytosol] ⇌ 2 methylpropanoic acid [extracellular space] + H+ [extracellular space]

30. Shikimate kinase
   ATP + Shikimate → ADP + Shikimate 5-phosphate + H+  (cytosol)
   Genes: k79_77_98

31. 3-phosphoshikimate 1-carboxyvinyltransferase
   Phosphoenolpyruvate + Shikimate 5-phosphate ⇌ 5-O-(1-Carboxyvinyl)-3-phosphoshikimate + Phosphate  (cytosol)
   Genes: k79_61_30

32. Chorismate synthase
   5-O-(1-Carboxyvinyl)-3-phosphoshikimate → Chorismate + Phosphate  (cytosol)
   Genes: k79_61_28

33. Phenylpyruvate oxidation chemical
   O2 + Phenylpyruvate → Benzaldehyde + H+ + Oxalate  (cytosol)

34. Phosphoserine:homoserine phosphotransferase
   L-Homoserine + O-Phospho-L-serine → O-Phospho-L-homoserine + L-Serine  (cytosol)
   MetaNetX MNXR104599

35. Threonine synthase
   H2O + O-Phospho-L-homoserine → Phosphate + L-Threonine  (cytosol)

Genes: k79_39_9, k79_72_43, k79_74_37, k79_68_97, k79_83_50, k79_42_27, k79_42_28, k79_61_28, k79_61_80, k79_61_29, k79_74_2, k79_68_60, k79_126_52, k79_126_53, k79_61_30, k79_100_28, k79_77_98